AGORA2 Enterococcus faecium E2297: Phenylalanine metabolism
Organism: Enterococcus faecium E2297
11 reactions and 14 genes.

1. 3-deoxy-D-arabino-heptulosonate 7-phosphate synthetase, EC 4.1.2.15
   D-Erythrose 4-phosphate + Water + Phosphoenolpyruvate => 2-Dehydro-3-deoxy-D-arabino-heptonate 7-phosphate + hydrogenphosphate  (cytosol)
   Genes: OKG_RS16850 and unknown genes

2. 3-dehydroquinate synthase, EC 4.2.3.4
   2-Dehydro-3-deoxy-D-arabino-heptonate 7-phosphate => 3-Dehydroquinate + hydrogenphosphate  (cytosol)
   Genes: OKG_RS16855

3. 3-dehydroquinate dehydratase, irreversible, EC 4.2.1.10
   3-Dehydroquinate => 3-Dehydroshikimate + Water  (cytosol)
   Genes: OKG_RS11645

4. shikimate dehydrogenase, EC 1.1.1.25
   3-Dehydroshikimate + proton + Nicotinamide adenine dinucleotide phosphate - reduced <=> Nicotinamide adenine dinucleotide phosphate + Shikimate  (cytosol)
   Genes: OKG_RS09035

5. shikimate kinase, EC 2.7.1.71
   ATP + Shikimate => ADP + proton + Shikimate 5-phosphate  (cytosol)
   Genes: 1138920.3.2324_1.peg

6. 3-phosphoshikimate 1-carboxyvinyltransferase, EC 2.5.1.19
   Phosphoenolpyruvate + Shikimate 5-phosphate <=> 5-O-(1-Carboxyvinyl)-3-phosphoshikimate + hydrogenphosphate  (cytosol)
   Genes: 1138920.3.2323_6.peg

7. chorismate synthase, EC 4.2.3.5
   5-O-(1-Carboxyvinyl)-3-phosphoshikimate => chorismate + hydrogenphosphate  (cytosol)
   Genes: 1138920.3.2321_9.peg

8. chorismate mutase, EC 5.4.99.5
   chorismate => Prephenate  (cytosol)
   Genes: 1138920.3.1534_10.peg

9. L-arogenate:2-oxoglutarate aminotransferase, EC 2.6.1.57
   L-Arogenate + Oxaloacetate <=> L-aspartate + Prephenate  (cytosol)
   Genes: 1138920.3.1126_21.peg or 1138920.3.1975_21.peg or 1138920.3.2493_21.peg or 1138920.3.283_21.peg or 1138920.3.357_18.peg

10. prephenate dehydratase, EC 4.2.1.51
   proton + Prephenate => Carbon dioxide + Water + keto-phenylpyruvate  (cytosol)
   Genes: 1138920.3.2325_13.peg

11. Phenylalanine Transaminase, EC 2.6.1.1, 2.6.1.42, 2.6.1.5, 2.6.1.57, 2.6.1.58, 2.6.1.9
   2-Oxoglutarate + L-phenylalanine <=> L-glutamate + keto-phenylpyruvate  (cytosol)
   Genes: 1138920.3.1126_21.peg or 1138920.3.1975_21.peg or 1138920.3.2493_21.peg or 1138920.3.283_21.peg or 1138920.3.357_18.peg

Genes: 1138920.3.1534_10.peg, 1138920.3.2321_9.peg, OKG_RS16850, OKG_RS16855, OKG_RS11645, 1138920.3.1126_21.peg, 1138920.3.1975_21.peg, 1138920.3.2493_21.peg, 1138920.3.283_21.peg, 1138920.3.357_18.peg, 1138920.3.2325_13.peg, 1138920.3.2323_6.peg, OKG_RS09035, 1138920.3.2324_1.peg